# Galactose metabolism - Saccharolobus islandicus HVE10/4
KEGG pathway sih00052
Organism: Saccharolobus islandicus HVE10/4 (Prokaryotes > Archaea > Thermoproteota > Saccharolobus)
Genes are placed on KEGG's reference pathway by orthology. The organism may not use every step.
Class: Metabolism > Carbohydrate metabolism

Galactose degradation, Leloir pathway, galactose => alpha-D-glucose-1P (module M00632, partly present)
1) D-Galactose <=> alpha-D-Galactose (R10619, EC 5.1.3.3). Catalysed by aldose 1-epimerase: SiH_2514.
2) alpha-D-Galactose => alpha-D-Galactose 1-phosphate. Reaction R01092. No gene is listed for this step.
3) alpha-D-Galactose 1-phosphate + UDP-glucose <=> UDP-alpha-D-galactose + D-Glucose 1-phosphate. Reaction R00955. No gene is listed for this step.
4) UDP-alpha-D-galactose <=> UDP-glucose. UDP-glucose <=> UDP-alpha-D-galactose (R00291, EC 5.1.3.2). Catalysed by UDP-glucose 4-epimerase: SiH_1918.

Further reactions
  D-Galactonate => 2-Dehydro-3-deoxy-D-galactonate. D-Galactonate <=> 2-Dehydro-3-deoxy-D-galactonate + H2O (R03033, EC 4.2.1.140). Catalysed by gluconate/galactonate dehydratase: SiH_2107, SiH_2603.
  2-Dehydro-3-deoxy-D-galactonate => 2-Dehydro-3-deoxy-6-phospho-D-galactonate. ATP + 2-Dehydro-3-deoxy-D-galactonate <=> ADP + 2-Dehydro-3-deoxy-6-phospho-D-galactonate (R03387, EC 2.7.1.178). Catalysed by 2-dehydro-3-deoxyglucono/galactono-kinase: SiH_2109.
  2-Dehydro-3-deoxy-6-phospho-D-galactonate => D-Glyceraldehyde 3-phosphate. 2-Dehydro-3-deoxy-6-phospho-D-galactonate <=> Pyruvate + D-Glyceraldehyde 3-phosphate (R01064, EC 4.1.2.55). Catalysed by 2-dehydro-3-deoxy-phosphogluconate/2-dehydro-3-deoxy-6-phosphogalactonate aldolase: SiH_2108.
  D-Galactose => D-Galactono-1,5-lactone. D-Galactose + NADP+ <=> D-Galactono-1,5-lactone + NADPH + H+ (R01096, EC 1.1.1.359). Catalysed by aldose 1-dehydrogenase [NAD(P)+]: SiH_2256, SiH_2295, SiH_2102.
  D-Galactose => D-Galactono-1,5-lactone. D-Galactose + NAD+ <=> D-Galactono-1,5-lactone + NADH + H+ (R08544, EC 1.1.1.359). Catalysed by aldose 1-dehydrogenase [NAD(P)+]: SiH_2256, SiH_2295, SiH_2102.
  Lactose => alpha-D-Glucose + D-Galactose. Lactose + H2O <=> alpha-D-Glucose + D-Galactose (R01678, EC 3.2.1.23). Catalysed by beta-galactosidase: SiH_2277.
  Galactan => D-Galactose. Galactan + H2O <=> D-Galactose + Galactan (R01105, EC 3.2.1.23). Catalysed by beta-galactosidase: SiH_2277.
  Sucrose => D-Glucose + D-Fructose. Sucrose + H2O <=> D-Fructose + D-Glucose (R00801, EC 3.2.1.20). Catalysed by alpha-glucosidase: SiH_2248.
  D-Glucose 1-phosphate <=> UDP-glucose. UTP + D-Glucose 1-phosphate <=> Diphosphate + UDP-glucose (R00289, EC 2.7.7.9). Catalysed by UTP--glucose-1-phosphate uridylyltransferase: SiH_0533, SiH_0476.
  D-Glucose 1-phosphate <=> alpha-D-Glucose 6-phosphate (R00959, EC 5.4.2.2). Catalysed by phosphomannomutase / phosphoglucomutase: SiH_1872.
  2-Dehydro-3-deoxy-D-galactonate => D-Glyceraldehyde. 2-Dehydro-3-deoxy-D-galactonate <=> Pyruvate + D-Glyceraldehyde (R10616, EC 4.1.2.55). Catalysed by 2-dehydro-3-deoxy-phosphogluconate/2-dehydro-3-deoxy-6-phosphogalactonate aldolase: SiH_2108.

Modules complete in this genome
  Non-phosphorylative Entner-Doudoroff pathway, gluconate/galactonate => glycerate (M00309)
  Semi-phosphorylative Entner-Doudoroff pathway, gluconate/galactonate => glycerate-3P (M00633)
